One subsystem of GCF_964249425.1 (pascalaldo/bigg_models_data), a genome-scale metabolic model of an organism or community that the file does not name: 3 reactions and 1 gene.
The model file names no subsystems; reactions are grouped by the subsystem or pathway that their identifiers have in BiGG, VMH, KEGG or MetaCyc, so a group may be only a fragment of its pathway.

- Acetyl-CoA + Decanoyl CoA <=> 3-Oxododecanoyl-CoA + CoA in the cytosol. Acetyl CoA C acyltransferase  decanoyl CoA (EC 2.3.1.16), no gene assigned. Rhea 31183, 31184; KEGG R04742; MetaNetX MNXR95200.
- Decanoyl CoA + NAD+ <=> Trans-Dec-2-enoyl-CoA + H+ + NADH in the cytosol. Acyl CoA dehydrogenase  decanoyl CoA (EC 1.3.99.3), encoded by CLOINNGCF_964249425_07395. MetaNetX MNXR95312.
- NAD+ + Palmitoyl-CoA (n-C16:0CoA) <=> H+ + Trans-Hexadec-2-enoyl-CoA + NADH in the cytosol. Acyl-CoA dehydrogenase (hexadecanoyl-CoA), encoded by CLOINNGCF_964249425_07395. Rhea 46072, 46073; MetaNetX MNXR95316.

Subsystem: Lipids